Path2Models BMID000000141156: Aflatoxin biosynthesis
Organism: Escherichia coli (strain SE11)
1 reaction and 4 genes.
The model assigns no subsystems; reactions are grouped by the KEGG pathway of their KEGG reaction, so a group may be only a fragment of its pathway. Arrows are two-way because the pipeline did not curate directions.

reaction | equation | compartment | EC | gene rule | PMID
Acetyl-CoA:carbon-dioxide ligase (ADP-forming) | H(+) + malonyl-CoA(5-) + ADP + phosphate ⇌ acetyl-CoA(4-) + ATP + bicarbonate | intracellular | 6.4.1.2 | ECSE_0184 or ECSE_2625 or ECSE_3536 or ECSE_3537 | -